Cardiolipin Biosynthesis CL(16:1(9Z)/18:1(9Z)/18:1(11Z)/20:4(5Z,8Z,11Z,14Z)) (SMP0084105, PW085123)

Organism: Caenorhabditis elegans
Category: Metabolic

Summary
Cardiolipin (CL) is an important component of the inner mitochondrial membrane where it constitutes about 20% of the total lipid composition. It is essential for the optimal function of numerous enzymes that are involved in mitochondrial energy metabolism (Wikipedia). Cardiolipin biosynthesis occurs mainly in the mitochondria, but there also exists an alternative synthesis route for CDP-diacylglycerol that takes place in the endoplasmic reticulum. This second route may supplement this pathway. All membrane-localized enzymes are coloured dark green in the image. First, dihydroxyacetone phosphate (or glycerone phosphate) from glycolysis is used by the cytosolic enzyme glycerol-3-phosphate dehydrogenase [NAD(+)] to synthesize sn-glycerol 3-phosphate. Second, the mitochondrial outer membrane enzyme glycerol-3-phosphate acyltransferase esterifies an acyl-group to the sn-1 position of sn-glycerol 3-phosphate to form 1-acyl-sn-glycerol 3-phosphate (lysophosphatidic acid or LPA). Third, the enzyme 1-acyl-sn-glycerol-3-phosphate acyltransferase converts LPA into phosphatidic acid (PA or 1,2-diacyl-sn-glycerol 3-phosphate) by esterifying an acyl-group to the sn-2 position of the glycerol backbone. PA is then transferred to the inner mitochondrial membrane to continue cardiolipin synthesis. Fourth, magnesium-dependent phosphatidate cytidylyltransferase catalyzes the conversion of PA into CDP-diacylglycerol. Fifth, CDP-diacylglycerol--glycerol-3-phosphate 3-phosphatidyltransferase synthesizes phosphatidylglycerophosphate (PGP). Sixth, phosphatidylglycerophosphatase and protein-tyrosine phosphatase dephosphorylates PGP to form phosphatidylglycerol (PG). Last, cardiolipin synthase catalyzes the synthesis of cardiolipin by transferring a phosphatidyl group from a second CDP-diacylglycerol to PG.

Reactions
1. NADH + Dihydroxyacetone phosphate + Hydrogen Ion => NAD + Glycerol 3-phosphate; enzyme: Glycerol-3-phosphate dehydrogenase [NAD(+)], cytoplasmic (gpdh-2)
2. Palmitoleyl-CoA + Glycerol 3-phosphate => Coenzyme A + LPA(16:1(9Z)/0:0); enzyme: Probable glycerol-3-phosphate acyltransferase, mitochondrial (acl-6)
3. LPA(16:1(9Z)/0:0) + Oleoyl-CoA => Coenzyme A + PA(16:1(9Z)/18:1(9Z)); enzyme: Putative 1-acyl-sn-glycerol-3-phosphate acyltransferase acl-1 (acl-1)
4. Transport: PA(16:1(9Z)/18:1(9Z)) [Mitochondrial Outer Membrane] => PA(16:1(9Z)/18:1(9Z)) [Mitochondrial Inner Membrane]
5. PA(16:1(9Z)/18:1(9Z)) + Cytidine triphosphate => Pyrophosphate + CDP-DG(16:1(9Z)/18:1(9Z)); enzyme: Phosphatidate cytidylyltransferase (cdgs-1); EC 2.7.7.41
6. Glycerol 3-phosphate + CDP-DG(16:1(9Z)/18:1(9Z)) => Cytidine monophosphate + PGP(16:1(9Z)/18:1(9Z)); enzyme: CDP-diacylglycerol--glycerol-3-phosphate 3-phosphatidyltransferase (pgs-1); EC 2.7.8.5
7. Water + PGP(16:1(9Z)/18:1(9Z)) => PG(16:1(9Z)/18:1(9Z)) + Phosphate; enzyme: Uncharacterized protein (F13D11.3)
8. PG(16:1(9Z)/18:1(9Z)) + CDP-DG(18:1(11Z)/20:4(5Z,8Z,11Z,14Z)) => Cytidine monophosphate + CL(16:1(9Z)/18:1(9Z)/18:1(11Z)/20:4(5Z,8Z,11Z,14Z)); enzyme: Probable cardiolipin synthase (CMP-forming) (crls-1)

Linked pathways
Glycolysis via Dihydroxyacetone phosphate

Proteins
Probable glycerol-3-phosphate dehydrogenase 2 (gpdh-2, P34517); Probable cardiolipin synthase (CMP-forming) (crls-1, O01916); Uncharacterized protein (F13D11.3, Q19388); CDP-diacylglycerol--glycerol-3-phosphate 3-phosphatidyltransferase (pgs-1, Q9BL79); Phosphatidate cytidylyltransferase (cdgs-1, P53439); Putative 1-acyl-sn-glycerol-3-phosphate acyltransferase acl-1 (acl-1, Q93841); Probable glycerol-3-phosphate acyltransferase, mitochondrial (acl-6, Q22949)

Metabolites
CDP-DG(16:1(9Z)/18:1(9Z)); CDP-DG(18:1(11Z)/20:4(5Z,8Z,11Z,14Z)); CL(16:1(9Z)/18:1(9Z)/18:1(11Z)/20:4(5Z,8Z,11Z,14Z)); Coenzyme A; Cytidine monophosphate; Cytidine triphosphate; Dihydroxyacetone phosphate; Glycerol 3-phosphate; Hydrogen Ion; LPA(16:1(9Z)/0:0); NAD; NADH; Oleoyl-CoA; PA(16:1(9Z)/18:1(9Z)); PG(16:1(9Z)/18:1(9Z)); PGP(16:1(9Z)/18:1(9Z)); Palmitoleyl-CoA; Phosphate; Pyrophosphate; Water